Fatty Acid Metabolism in Cronobacter sakazakii ATCC 29544
Subsystem of EMBL GEMs Cronobacter sakazakii ATCC 29544, a genome-scale metabolic model of Cronobacter sakazakii ATCC 29544. It holds 4 reactions and 5 genes.
The model file names no subsystems; reactions are grouped by the subsystem or pathway that their identifiers have in BiGG, VMH, KEGG or MetaCyc, so a group may be only a fragment of its pathway.

1. Fatty acid oxidation (tetradecanoate) (FAO1)
   ATP + 7 CoA + 6 FAD + 6 H2O + 6 NAD+ + Tetradecanoate (n-C14:0) → 7 Acetyl-CoA + AMP + 6 FADH2 + 6 H+ + 6 NADH + Diphosphate  (cytosol)
   Genes: WP_007853893.1 and WP_007887887.1 and fadA [WP_007891420_1] and WP_029039137.1

2. Fatty acid oxidation (n-C16:0) (FAO2)
   ATP + 8 CoA + 7 FAD + 7 H2O + Hexadecanoate (n-C16:0) + 7 NAD+ → 8 Acetyl-CoA + AMP + 7 FADH2 + 7 H+ + 7 NADH + Diphosphate  (cytosol)
   Genes: WP_007853893.1 and WP_007887887.1 and fadA [WP_007891420_1] and WP_029039137.1

3. Fatty acid oxidation (octadecanoate) (FAO3)
   ATP + 9 CoA + 8 FAD + 8 H2O + 8 NAD+ + Octadecanoate (n-C18:0) → 9 Acetyl-CoA + AMP + 8 FADH2 + 8 H+ + 8 NADH + Diphosphate  (cytosol)
   Genes: WP_007853893.1 and WP_007887887.1 and fadA [WP_007891420_1] and WP_029039137.1

4. Malonyl-CoA Decarboxylase cytoplasmic (MCD), EC 4.1.1.9
   H+ + Malonyl-CoA → Acetyl-CoA + CO2  (cytosol)
   Genes: WP_007887706.1